AGORA2 Escherichia coli TA124: Purine catabolism
Organism: Escherichia coli TA124
15 reactions and 17 genes.

- 5-amino-1-(5-phospho-D-ribosyl)imidazole-4-carboxylate + proton -> 5-amino-1-(5-phospho-D-ribosyl)imidazole + Carbon dioxide in the cytosol. 5aizc decarboxylase (EC 4.1.1.21), encoded by (ESRG_RS01375 and ESRG_RS01370) or ESRG_RS01370 or ESRG_RS01375.
- Adenosine + Water + proton -> Inosine + Ammonium in the cytosol. Adenosine Deaminase (EC 3.5.4.4), encoded by ESRG_RS10260.
- Inosine + hydrogenphosphate <-> Hypoxanthine + alpha-D-Ribose 1-phosphate in the cytosol. Purine-Nucleoside Phosphorylase (Inosine) (EC 2.4.2.1, 2.4.2.15), encoded by ESRG_RS14970 or ESRG_RS11500.
- Deoxyinosine + hydrogenphosphate <-> 2-Deoxy-D-ribose 1-phosphate + Hypoxanthine in the cytosol. Purine-Nucleoside Phosphorylase (Deoxyinosine) (EC 2.4.2.1, 2.4.2.4), encoded by ESRG_RS14970 or ESRG_RS11500.
- 2-deoxyadenosine + hydrogenphosphate <-> 2-Deoxy-D-ribose 1-phosphate + Adenine in the cytosol. Purine-Nucleoside Phosphorylase (Deoxyadenosine) (EC 2.4.2.1), encoded by ESRG_RS14970 or ESRG_RS11500.
- Deoxyguanosine + hydrogenphosphate <-> 2-Deoxy-D-ribose 1-phosphate + Guanine in the cytosol. Purine-Nucleoside Phosphorylase (Deoxyguanosine) (EC 2.4.2.1, 2.4.2.4), encoded by ESRG_RS14970 or ESRG_RS11500.
- Guanine + Water + proton -> Ammonium + Xanthine in the cytosol. Guanine Deaminase (EC 3.5.4.3), encoded by ESRG_RS20390.
- Diphosphate + Xanthosine 5-phosphate <-> 5-Phospho-alpha-D-ribose 1-diphosphate + Xanthine in the cytosol. Xanthine phosphoribosyltransferase, reversible (EC 2.4.2.22, 2.4.2.8), encoded by ESRG_RS15700 or ESRG_RS04565.
- Water + Nicotinamide adenine dinucleotide + Xanthine -> proton + Nicotinamide adenine dinucleotide - reduced + Urate in the cytosol. Xanthine:NAD+ Oxidoreductase (EC 1.17.1.4), encoded by ESRG_RS04495 or (ESRG_RS20310 and ESRG_RS20315 and ESRG_RS20305).
- Guanosine + hydrogenphosphate <-> Guanine + alpha-D-Ribose 1-phosphate in the cytosol. Purine-Nucleoside Phosphorylase (Guanosine) (EC 2.4.2.1, 2.4.2.15), encoded by ESRG_RS14970 or ESRG_RS11500.
- Adenosine + Water -> Adenine + D-ribose in the cytosol. adenosine hydrolase (EC 3.2.2.8), encoded by ESRG_RS15230 or ESRG_RS13610.
- Allantoin + Water -> allantoate + proton in the cytosol. allantoinase (EC 3.5.2.5), encoded by ESRG_RS01320.
- Water + IMP -> Inosine + hydrogenphosphate in the cytosol. 5-Nucleotidase (IMP) (EC 3.1.3.5, 3.1.3.99), encoded by ESRG_RS07205.
- Nicotinamide adenine dinucleotide + (-)-Ureidoglycolate -> proton + Nicotinamide adenine dinucleotide - reduced + Oxalureate in the cytosol. ureidoglycolate dehydrogenase (EC 1.1.1.154), encoded by ESRG_RS01345.
- Nicotinamide adenine dinucleotide phosphate + (-)-Ureidoglycolate <-> proton + Nicotinamide adenine dinucleotide phosphate - reduced + Oxalureate in the cytosol. (S)-urdglyc[c]:nad[c]P+ oxidoreductase (EC 1.1.1.154), encoded by ESRG_RS01345.

Genes: ESRG_RS01375, ESRG_RS01370, ESRG_RS10260, ESRG_RS15230, ESRG_RS13610, ESRG_RS01320, ESRG_RS20390, ESRG_RS07205, ESRG_RS14970, ESRG_RS11500, ESRG_RS01345, ESRG_RS15700, ESRG_RS04565, ESRG_RS04495, ESRG_RS20310, ESRG_RS20315, ESRG_RS20305